Thiamine metabolism in Beijerinckia indica subsp. indica (strain ATCC 9039 / DSM 1715 / NCIB 8712)
Subsystem of Path2Models BMID000000140532, a genome-scale metabolic model of Beijerinckia indica subsp. indica (strain ATCC 9039 / DSM 1715 / NCIB 8712). It holds 10 reactions and 12 genes.
The model assigns no subsystems; reactions are grouped by the KEGG pathway of their KEGG reaction, so a group may be only a fragment of its pathway. Arrows are two-way because the pipeline did not curate directions.

- H2O + Thiamine <-> H(+) + 4-amino-5-hydroxymethyl-2-methylpyrimidine + 5-(2-hydroxyethyl)-4-methylthiazole in the intracellular. Thiamin hydrolase (EC 3.5.99.2), encoded by Bind_1209.
- 4-amino-5-hydroxymethyl-2-methylpyrimidine <-> 5-amino-1-(5-phosphonato-D-ribosyl)imidazol-3-ium in the intracellular. R03472, encoded by Bind_0063.
- H(+) + ADP + 4-amino-2-methyl-5-phosphonatomethylpyrimidine(2-) <-> ATP + 4-amino-5-hydroxymethyl-2-methylpyrimidine in the intracellular. ATP:4-amino-5-hydroxymethyl-2-methylpyrimidine 5-phosphotransferase (EC 2.7.1.49), encoded by Bind_0125.
- 2-iminoacetate <-> glycine in the intracellular. glycine oxidase (EC 1.4.3.19), encoded by Bind_2166.
- L-cysteine zwitterion + [Enzyme]-cysteine <-> L-alanine zwitterion + [Enzyme]-S-sulfanylcysteine in the intracellular. L-cysteine:[ThiI] sulfurtransferase (EC 2.8.1.7), encoded by Bind_0097 or Bind_0101 or Bind_0403 or Bind_1232.
- 2-Methyl-4-amino-5-hydroxymethylpyrimidine diphosphate + ADP <-> ATP + 4-amino-2-methyl-5-phosphonatomethylpyrimidine(2-) in the intracellular. ATP:4-amino-2-methyl-5-phosphomethylpyrimidine phosphotransferase (EC 2.7.4.7), encoded by Bind_0125.
- H(+) + 2-Methyl-4-amino-5-hydroxymethylpyrimidine diphosphate + 4-methyl-5-(2-phosphonatooxyethyl)thiazole(2-) <-> diphosphate(3-) + thiamine(1+) monophosphate(2-) in the intracellular. 2-methyl-4-amino-5-hydroxymethylpyrimidine-diphosphate:4-methyl-5-(2-phosphoethyl)-thiazole 2-methyl-4-aminopyridine-5-methenyltransferase (EC 2.5.1.3), encoded by Bind_2163 or Bind_3522.
- ATP + thiamine(1+) monophosphate(2-) <-> ADP + Thiamine diphosphate in the intracellular. ATP:thiamin-phosphate phosphotransferase (EC 2.7.4.16), encoded by Bind_0208.
- H2O + Thiamine diphosphate <-> H(+) + thiamine(1+) monophosphate(2-) + phosphate in the intracellular. Thiamin diphosphate phosphohydrolase (EC 3.6.1.15), encoded by Bind_0208.
- H(+) + pyruvate + D-glyceraldehyde 3-phosphate <-> CO(2) + 1-deoxy-D-xylulose 5-phosphate(2-) in the intracellular. 1-Deoxy-D-xylulose-5-phosphate pyruvate-lyase (carboxylating) (EC 2.2.1.7), encoded by Bind_1811.